ModelinRefCondition_gmp (SystemsBioinformatics/cbmpy): genome-scale metabolic model of an organism or community that the file does not name
File ModelinRefCondition_gmp.xml in the GitHub repository SystemsBioinformatics/cbmpy.
Model "FAMESynFBAModel_5a03c09ddb57799ed03435916b9114e0" (cbmpy_fbc_model) generated with CBMPy (0.7.3.346) on Sun, 14 Aug 2016 00:00:23.

The model has 905 reactions, 817 metabolites and 0 genes. Metabolites by compartment: cytosol 696, periplasm 59, extracellular space 52, thylakoid lumen 10.
The model file names no subsystems; reactions are grouped by the subsystem or pathway that their identifiers have in BiGG, VMH, KEGG or MetaCyc, so a group may be only a fragment of its pathway.

Subsystems (reactions, genes):
- Cell Envelope Biosynthesis: 70, 0
- Cofactor and Prosthetic Group Biosynthesis: 67, 0
- Exchange and demand reactions: 61, 0
- Reactions with no subsystem: 47, 0
- Transport, Outer Membrane Porin: 44, 0
- Nucleotide Salvage Pathway: 40, 0
- Transport: 35, 0
- Arginine and proline metabolism: 34, 0
- Fatty acid biosynthesis: 30, 0
- Glycerophospholipid metabolism: 24, 0
- Transport, Inner Membrane: 23, 0
- Galactolipids metabolism: 23, 0
- Glycolysis / Gluconeogenesis: 22, 0
- Alternate Carbon Metabolism: 19, 0
- Tyrosine, Tryptophan, and Phenylalanine Metabolism: 19, 0
- tRNA charging: 19, 0
- Porphyrin and chlorophyll metabolism: 19, 0
- Purine and Pyrimidine Biosynthesis: 17, 0
- Oxidative Phosphorylation: 16, 0
- Valine, leucine, and isoleucine metabolism: 14, 0
- Carotenoid biosynthesis: 13, 0
- Pentose phosphate pathway: 12, 0
- Folate Metabolism: 12, 0
- Photosynthesis: 11, 0
- Inorganic Ion Transport and Metabolism: 11, 0
- Sulfolipid Biosynthesis: 10, 0
- Histidine metabolism: 10, 0
- Threonine and Lysine Metabolism: 10, 0
- Citric Acid Cycle: 7, 0
- Ubiquinone and other pterpenoids biosynthesis: 7, 0
- Alanine and Aspartate Metabolism: 6, 0
- Cysteine Metabolism: 6, 0
- Glutamate metabolism: 6, 0
- Lipopolysaccharide Biosynthesis / Recycling: 5, 0
- Pyruvate metabolism: 5, 0
- Glyoxylate and dicarboxylate metabolism: 5, 0
- Nitrogen metabolism: 5, 0
- Methionine Metabolism: 5, 0
- Vitamins and Cofactor Biosynthesis: 4, 0
- Riboflavin metabolism: 3, 0
- Starch and sucrose metabolism: 3, 0
- Fructose and mannose metabolism: 3, 0
- Terpenoid backbone biosynthesis: 3, 0
- Methylglyoxal Metabolism: 3, 0
- Anaplerotic Reactions: 3, 0
- Membrane Lipid Metabolism: 3, 0
- Peptidoglycan biosynthesis: 2, 0
- Vitamin B6 metabolism: 2, 0
- Butanoate metabolism: 2, 0
- Glyoxylate Metabolism: 2, 0
- Cofactor biosynthesis: Vitamin B12: 2, 0
- Heme Degradation: 2, 0
- PHB byosynthesis: 2, 0
- Nucleotides: 2, 0
- cyanophycin metabolism: 2, 0
- Central Metabolism: 2, 0
- Steroid biosynthesis: 2, 0
- Purine metabolism: 2, 0
- NAD Metabolism: 2, 0
- Pyrimidine metabolism: 2, 0
- Gluconeogenesis: 2, 0
- Glycine, serine, alanine, and threonine metabolism: 2, 0
- Polyprenyl Metabolism: 2, 0
- Glycogen and sucrose metabolism: 2, 0
- Tyrosine metabolism: 2, 0
- Folate biosynthesis: 2, 0
- Galactose metabolism: 2, 0
- Glutathione metabolism: 2, 0
- Glycine and Serine Metabolism: 2, 0
- Purine synthesis: 2, 0
- Transport: Thylakoid Membrane: 2, 0
- Nucleotide Metabolism: 1, 0
- Tetrahydrobiopterin: 1, 0
- ROS Detoxification: 1, 0
- Respiration: 1, 0
- Carbon fixation: 1, 0
- TCA cycle: 1, 0
- Amino Acid Metabolism: 1, 0
- Sulfur Cysteine and methionine metabolism: 1, 0
- Sterol Metabolism: 1, 0
- beta-Alanine metabolism: 1, 0
- Pyridoxine Metabolism: 1, 0
- Hydrogen production: 1, 0
- Phenylalanine metabolism: 1, 0
- Transport, Outer Membrane: 1, 0
- Cholesterol metabolism: 1, 0
- Thiamin Biosynthesis: 1, 0
- Thiamine metabolism: 1, 0
- CoA Biosynthesis: 1, 0
- Transport, extracellular: 1, 0
- Urea cycle/amino group metabolism: 1, 0
- Calvin cycle/Pentose phosphate pathway: 1, 0
- Biomass and maintenance functions: 1, 0
- IMP Biosynthesis: 1, 0
- Transport, ABC system: 1, 0
- Vitamin B12 metabolism: 1, 0
- COA SYNTHESIS: 1, 0
- Tryptophan metabolism: 1, 0
- Peptidoglycan Metabolism: 1, 0
- Cofactor and Prosthetic Group Biosynthesis, Porphyrin and Chlorophyll Metabolism: 1, 0
- Heme synthesis: 1, 0
- Inositol phosphate metabolism: 1, 0
- Terpenoid Biosynthesis: 1, 0
- Phenylalanine, tyrosine and tryptophan biosynthesis: 1, 0
- Glycerolipid metabolism: 1, 0
- Phylloquinone biosynthesis: 1, 0
- Glycine, serine and threonine metabolism: 1, 0
- Methionine and cysteine metabolism: 1, 0
- UREA CYCLE: 1, 0
- Photorespiration/Glyoxylate Degredation: 1, 0
- Aminosugar metabolism: 1, 0
- Carbohydrate Metabolism: 1, 0

Biomass reaction BiomassLipid: 0.13211 Digalactosyl-diacylglycerol(n-C16) + 0.009757 Digalactosyl-diacylglycerol(n-C16_1) + 0.00226 Digalactosyl-diacylglycerol(n-C18_0) + 0.002953 Digalactosyl-diacylglycerol(n-C18_1) + 0.002953 Digalactosyl-diacylglycerol(n-C18_1) + 0.033727 Digalactosyl-diacylglycerol(n-C18_2) + 0.073361 Digalactosyl-diacylglycerol(n-C18_3) + 0.000963 Digalactosyl-diacylglycerol(n-C18_3) + 0.00398 Digalactosyl-diacylglycerol(n-C18_4) + 0.192938 1,2-Diacyl-3-beta-D-galactosyl-sn-glycerol (n-C16) + 0.01123 1,2-Diacyl-3-beta-D-galactosyl-sn-glycerol (n-C16_1) + 0.000497 1,2-Diacyl-3-beta-D-galactosyl-sn-glycerol (n-C18_0) + 0.004602 1,2-Diacyl-3-beta-D-galactosyl-sn-glycerol (n-C18_1) + 0.004602 1,2-Diacyl-3-beta-D-galactosyl-sn-glycerol (n-C18_1) + 0.061434 1,2-Diacyl-3-beta-D-galactosyl-sn-glycerol (n-C18_2) + 0.091587 1,2-Diacyl-3-beta-D-galactosyl-sn-glycerol (n-C18_3) + 0.00046 1,2-Diacyl-3-beta-D-galactosyl-sn-glycerol (n-C18_3) + 0.002761 1,2-Diacyl-3-beta-D-galactosyl-sn-glycerol (n-C18_4) + 0.05087 Phosphatidylglycerol (dihexadecanoyl, n-C16_0) + 0.000867 Phosphatidylglycerol (dihexadec-9-enoyl, n-C16_1) + 0.001744 Phosphatidylglycerol (dioctadecanoyl, n-C18_0) + 0.003246 Phosphatidylglycerol (dioctadec-9-enoyl, n-C18_1) + 0.003246 Phosphatidylglycerol (dioctadec-enoyl, n-C18_1) + 0.032967 Phosphatidylglycerol (dioctadec-9-12-dienoyl, n-C18_2) + 6e-06 Phosphatidylglycerol (dioctadec-6-9-12-trienoyl, n-C18_3) + 0.008236 Phosphatidylglycerol (dioctadec-9-12-15-trienoyl, n-C18_3) + 6e-06 Phosphatidylglycerol (dioctadec-6-9-12-15-tetraenoyl, n-C18_4) + 0.151958 Sulfoquinovosyldiacylglycerol (n-C16_0) + 0.017555 Sulfoquinovosyldiacylglycerol (n-C16_1) + 0.003336 Sulfoquinovosyldiacylglycerol (n-C18_0) + 0.01952 Sulfoquinovosyldiacylglycerol (n-C18_1) + 0.01952 Sulfoquinovosyldiacylglycerol (n-C18_1) + 0.051887 Sulfoquinovosyldiacylglycerol (n-C18_2) + 0.001606 Sulfoquinovosyldiacylglycerol (n-C18_3) + 0.002224 Sulfoquinovosyldiacylglycerol (n-C18_3) + 6e-06 Sulfoquinovosyldiacylglycerol (n-C18_4) => Biomass Lipid

Biomass reaction BiomassProtein: 0.0849442 L-Alanine + 0.050423 L-Arginine + 0.0405602 L-Asparagine + 0.050323 L-Aspartate + 0.00996374 L-Cysteine + 0.0556556 L-Glutamine + 0.0605881 L-Glutamate + 0.0738726 Glycine + 0.018619 L-Histidine + 0.0628011 L-Isoleucine + 0.114131 L-Leucine + 0.0418688 L-Lysine + 0.0196255 L-Methionine + 0.040158 L-Phenylalanine + 0.0513274 L-Proline + 0.0580707 L-Serine + 0.0549512 L-Threonine + 0.0154991 L-Tryptophan + 0.0291865 L-Tyrosine + 0.0674315 L-Valine + 4.32 ATP + 4.32 H2O => 4.32 ADP + 4.32 Phosphate + 4.32 H+ + Biomass Protein